SRR9274925.asm1 (Gibbons-Lab/2021_microbiome_course_data): Transport
Organism: an organism or community that the file does not name
146 reactions and 98 genes.
The model file names no subsystems; reactions are grouped by the subsystem or pathway that their identifiers have in BiGG, VMH, KEGG or MetaCyc, so a group may be only a fragment of its pathway.

- 2-Phosphoglycolate [extracellular space] + H+ [extracellular space] ⇌ 2-Phosphoglycolate [cytosol] + H+ [cytosol]. 2 Phosphoglycolate transport inout via proton symport, no gene assigned.
- 3 methylbutanoic acid [cytosol] + H+ [cytosol] ⇌ 3 methylbutanoic acid [extracellular space] + H+ [extracellular space]. 3 methylbutanoic acid transport H symport, no gene assigned.
- 4-Hydroxy-benzyl alcohol [extracellular space] ⇌ 4-Hydroxy-benzyl alcohol [cytosol]. MNXR68734, no gene assigned.
- Trans 4 Hydroxy L proline [extracellular space] ⇌ Trans 4 Hydroxy L proline [cytosol]. Trans-4-Hydroxy-L-proline transport (transport mechanism unknown - evidence from biolog data), no gene assigned.
- 5-Dehydro-D-gluconate [extracellular space] ⇌ 5-Dehydro-D-gluconate [cytosol]. 5-Dehydro-D-gluconate transport (transport mechanism unknown - evidence from biolog data), no gene assigned.
- 5-Methylthio-D-ribose [extracellular space] + H+ [extracellular space] → 5-Methylthio-D-ribose [cytosol] + H+ [cytosol]. 5 Methylthio D ribose transport inout via proton symport, no gene assigned.
- Acetoacetate [extracellular space] ⇌ Acetoacetate [cytosol]. Acetoacetate transport (transport mechanism unknown - evidence from biolog data), no gene assigned.
- L-Alanine [extracellular space] + ATP [cytosol] + H2O [cytosol] → ADP [cytosol] + L-Alanine [cytosol] + H+ [cytosol] + Phosphate [cytosol]. L-alanine transport via ABC system, encoded by k141_34_8 or k141_39_75 or k141_9_14 or (k141_19_15 and k141_19_16).
- L-Arabinose [extracellular space] + ATP [cytosol] + H2O [cytosol] → ADP [cytosol] + L-Arabinose [cytosol] + H+ [cytosol] + Phosphate [cytosol]. L-arabinose transport via ABC system (EC 3.6.3.17), encoded by k141_15_6 and k141_29_12.
- L-Arabinose [extracellular space] + H+ [extracellular space] → L-Arabinose [cytosol] + H+ [cytosol]. L-arabinose transport via proton symport, encoded by k141_29_2.
- L-Aspartate [extracellular space] + ATP [cytosol] + H2O [cytosol] → ADP [cytosol] + L-Aspartate [cytosol] + H+ [cytosol] + Phosphate [cytosol]. L-aspartate transport via ABC system (EC 3.6.3.21), encoded by k141_34_8 or k141_39_75 or k141_9_14 or (k141_34_8 and k141_9_14) or (k141_9_14 and k141_9_16).
- ATP [cytosol] + Biotin [extracellular space] + H2O [cytosol] → ADP [cytosol] + Biotin [cytosol] + H+ [cytosol] + Phosphate [cytosol]. Biotin ABC transporter, encoded by k141_12_64 and k141_24_138.
- ATP [cytosol] + Calcium [cytosol] + H2O [cytosol] → ADP [cytosol] + Calcium [extracellular space] + H+ [cytosol] + Phosphate [cytosol]. Calcium efflux  via ABC system (EC 3.6.3.8), encoded by k141_29_21.
- ATP [cytosol] + Cadmium [cytosol] + H2O [cytosol] → ADP [cytosol] + Cadmium [extracellular space] + H+ [cytosol] + Phosphate [cytosol]. Cadmium transport out via ABC system (EC 3.6.3.3, 3.6.3.46), encoded by k141_17_5.
- ATP [cytosol] + Cellobiose [extracellular space] + H2O [cytosol] → ADP [cytosol] + Cellobiose [cytosol] + H+ [cytosol] + Phosphate [cytosol]. Cellobiose transport via ATP transporter, encoded by k141_13_9 and k141_20_50 and k141_38_24.
- ATP [cytosol] + Choline [extracellular space] + H2O [cytosol] → ADP [cytosol] + Choline [cytosol] + H+ [cytosol] + Phosphate [cytosol]. Choline transport via ABC system, encoded by k141_17_86 or k141_24_117.
- ATP [cytosol] + Choline sulfate [extracellular space] + H2O [cytosol] → ADP [cytosol] + Choline sulfate [cytosol] + H+ [cytosol] + Phosphate [cytosol]. Choline sulfate transport in via ABC system, encoded by k141_24_117.
- Coenzyme A [extracellular space] ⇌ Coenzyme A [cytosol]. COAt, no gene assigned.
- ATP [cytosol] + L-Carnitine [extracellular space] + H2O [cytosol] → ADP [cytosol] + L-Carnitine [cytosol] + H+ [cytosol] + Phosphate [cytosol]. L-carnitine transport via ABC system, encoded by k141_24_117.
- ATP [cytosol] + L-Cysteine [extracellular space] + H2O [cytosol] → ADP [cytosol] + L-Cysteine [cytosol] + H+ [cytosol] + Phosphate [cytosol]. L-cysteine transport via ABC system (EC 3.6.3.21), encoded by k141_34_8 or k141_39_75 or k141_9_14 or (k141_34_8 and k141_9_14).
- D-Alanine [extracellular space] + H+ [extracellular space] → D-Alanine [cytosol] + H+ [cytosol]. D-alanine transport via proton symport, encoded by k141_39_73 or k141_39_77.
- Dextrin [extracellular space] + H+ [extracellular space] → Dextrin [cytosol] + H+ [cytosol]. Dextrin transport in via proton symport, no gene assigned.
- Ala L asp L [extracellular space] + ATP [cytosol] + H2O [cytosol] → ADP [cytosol] + Ala L asp L [cytosol] + H+ [cytosol] + Phosphate [cytosol]. Dipeptide transport via ABC system  ala asp, encoded by k141_13_11 and k141_13_60.
- ATP [cytosol] + Gly glu L [extracellular space] + H2O [cytosol] → ADP [cytosol] + Gly glu L [cytosol] + H+ [cytosol] + Phosphate [cytosol]. Dipeptide transport via ABC system  gly glu, encoded by k141_13_11 and k141_13_60.
- ATP [cytosol] + H2O [cytosol] + Met L ala L C8H16N2O3S [extracellular space] → ADP [cytosol] + H+ [cytosol] + Met L ala L C8H16N2O3S [cytosol] + Phosphate [cytosol]. Dipeptide transport via ABC system  met ala, encoded by k141_13_11 and k141_13_60.
- ATP [cytosol] + Gly asp L [extracellular space] + H2O [cytosol] → ADP [cytosol] + Gly asp L [cytosol] + H+ [cytosol] + Phosphate [cytosol]. Dipeptide transport via ABC system  gly asp, encoded by k141_13_11 and k141_13_60.
- ATP [cytosol] + Gly pro L C7H12N2O3 [extracellular space] + H2O [cytosol] → ADP [cytosol] + Gly pro L C7H12N2O3 [cytosol] + H+ [cytosol] + Phosphate [cytosol]. Dipeptide transport via ABC system  gly pro L, encoded by k141_13_11 and k141_13_60.
- ATP [cytosol] + Cys Gly [extracellular space] + H2O [cytosol] → ADP [cytosol] + Cys Gly [cytosol] + H+ [cytosol] + Phosphate [cytosol]. Dipeptide transport via ABC system  cgly, encoded by k141_13_11 and k141_13_60.
- Ala L glu L [extracellular space] + ATP [cytosol] + H2O [cytosol] → ADP [cytosol] + Ala L glu L [cytosol] + H+ [cytosol] + Phosphate [cytosol]. Dipeptide transport via ABC system  ala glu, encoded by k141_13_11 and k141_13_60.
- ATP [cytosol] + Gly asn L [extracellular space] + H2O [cytosol] → ADP [cytosol] + Gly asn L [cytosol] + H+ [cytosol] + Phosphate [cytosol]. Dipeptide transport via ABC system  gly asn, encoded by k141_13_11 and k141_13_60.
- 5'-deoxyribose [cytosol] → 5'-deoxyribose [extracellular space]. 5-Deoxy-D-ribose transport by diffusion, no gene assigned.
- H+ [extracellular space] + D-Serine [extracellular space] → H+ [cytosol] + D-Serine [cytosol]. D-serine transport via proton symport, encoded by k141_39_73 or k141_39_77.
- ATP [cytosol] + Fe2+ [extracellular space] + H2O [cytosol] → ADP [cytosol] + Fe2+ [cytosol] + H+ [cytosol] + Phosphate [cytosol]. Iron (II) transport via ABC system, encoded by k141_12_26 or k141_30_4 or k141_30_49.
- ATP [cytosol] + Iron (Fe3+) [extracellular space] + H2O [cytosol] → ADP [cytosol] + Iron (Fe3+) [cytosol] + H+ [cytosol] + Phosphate [cytosol]. Iron (III) transport via ABC system (EC 3.6.3.30), encoded by k141_17_21 or k141_24_120 or k141_30_49 or k141_33_15 or k141_38_8.
- ATP [cytosol] + 2 Citrate [extracellular space] + Iron (Fe3+) [extracellular space] + H2O [cytosol] → ADP [cytosol] + 2 Citrate [cytosol] + Iron (Fe3+) [cytosol] + H+ [cytosol] + Phosphate [cytosol]. Iron  III  dicitrate transport via ABC system, encoded by k141_12_26.
- Galactitol [extracellular space] + Phosphoenolpyruvate [cytosol] → Galactitol 1-phosphate [cytosol] + Pyruvate [cytosol]. Galactitol transport via PEP:Pyr PTS, no gene assigned.
- D-Galactose [extracellular space] + Phosphoenolpyruvate [cytosol] ⇌ D-Galactose 6-phosphate [cytosol] + Pyruvate [cytosol]. Galactose transport via PTS, no gene assigned.
- ATP [cytosol] + D-Galactose [extracellular space] + H2O [cytosol] → ADP [cytosol] + D-Galactose [cytosol] + H+ [cytosol] + Phosphate [cytosol]. D-galactose transport via ABC system (EC 3.6.3.17), encoded by k141_33_51 and k141_33_52.
- D-Galactose [extracellular space] + H+ [extracellular space] → D-Galactose [cytosol] + H+ [cytosol]. D galactose transport in via proton symport, encoded by k141_22_100.
- ATP [cytosol] + D-Glucose [extracellular space] + H2O [cytosol] → ADP [cytosol] + D-Glucose [cytosol] + H+ [cytosol] + Phosphate [cytosol]. D-glucose transport via ABC system (EC 3.6.3.17), encoded by k141_29_12 or k141_29_24 or (k141_33_51 and k141_33_52) or (k141_10_6 and k141_10_7 and k141_29_24).
- ATP [cytosol] + L-Glutamine [extracellular space] + H2O [cytosol] → ADP [cytosol] + L-Glutamine [cytosol] + H+ [cytosol] + Phosphate [cytosol]. L-glutamine transport via ABC system (EC 3.6.3.21), encoded by k141_34_8 or k141_39_75 or k141_9_14 or (k141_13_14 and k141_9_15) or (k141_34_8 and k141_38_15) or (k141_38_14 and k141_9_14) or (k141_34_10 and k141_34_11 and k141_34_8 and k141_34_9) or (k141_34_9 and k141_9_14 and k141_9_15 and k141_9_16).
- ATP [cytosol] + Beta-1,3/1,4-glucan (Barley, n=6, Glc beta1->3,4 Glc) [extracellular space] + H2O [cytosol] → ADP [cytosol] + Beta-1,3/1,4-glucan (Barley, n=6, Glc beta1->3,4 Glc) [cytosol] + H+ [cytosol] + Phosphate [cytosol]. Glucan transport via ATP transporter, no gene assigned.
- ATP [cytosol] + Beta-1,3/1,4-glucan (Barley, n=4, Glc beta1->3,4 Glc) [extracellular space] + H2O [cytosol] → ADP [cytosol] + Beta-1,3/1,4-glucan (Barley, n=4, Glc beta1->3,4 Glc) [cytosol] + H+ [cytosol] + Phosphate [cytosol]. Glucan transport via ATP transporter, no gene assigned.
- ATP [cytosol] + L-Glutamate [extracellular space] + H2O [cytosol] → ADP [cytosol] + L-Glutamate [cytosol] + H+ [cytosol] + Phosphate [cytosol]. L-glutamate transport via ABC system (EC 3.6.3.21), encoded by k141_34_8 or k141_39_75 or k141_9_14 or (k141_34_8 and k141_9_14) or (k141_38_14 and k141_9_14) or (k141_9_14 and k141_9_16).
- ATP [cytosol] + Glycine betaine [extracellular space] + H2O [cytosol] → ADP [cytosol] + Glycine betaine [cytosol] + H+ [cytosol] + Phosphate [cytosol]. Glycine betaine transport via ABC system, encoded by k141_17_86 or k141_24_117.
- ATP [cytosol] + Glycerol 3-phosphate [extracellular space] + H2O [cytosol] → ADP [cytosol] + Glycerol 3-phosphate [cytosol] + H+ [cytosol] + Phosphate [cytosol]. Sn-Glycerol 3-phosphate transport via ABC system (EC 3.6.3.20), encoded by k141_2_4 or (k141_10_6 and k141_15_6 and k141_29_24).
- ATP [cytosol] + Glycine [periplasm] + H2O [cytosol] → ADP [cytosol] + Glycine [cytosol] + H+ [cytosol] + Phosphate [cytosol]. Glycine transport via ABC system, encoded by (k141_34_9 and k141_38_14 and k141_9_14) or (k141_19_15 and k141_19_16 and k141_19_17 and k141_19_18).
- ATP [cytosol] + Reduced glutathione [extracellular space] + H2O [cytosol] → ADP [cytosol] + Reduced glutathione [cytosol] + H+ [cytosol] + Phosphate [cytosol]. Glutathione transport, encoded by (k141_13_11 and k141_13_60) or (k141_13_60 and k141_38_24) or (k141_34_8 and k141_9_14) or (k141_13_10 and k141_13_11 and k141_13_60).
- Hydrogen sulfide [cytosol] ⇌ Hydrogen sulfide [extracellular space]. H2s transport (diffusion), spontaneous (no gene).
- ATP [cytosol] + H2O [cytosol] + Protoheme [extracellular space] → ADP [cytosol] + H+ [cytosol] + Protoheme [cytosol] + Phosphate [cytosol]. Heme transport via ABC system (EC 3.6.3.41), encoded by k141_39_79.
- ATP [cytosol] + H2O [cytosol] + L-Histidine [extracellular space] → ADP [cytosol] + H+ [cytosol] + L-Histidine [cytosol] + Phosphate [cytosol]. L-histidine transport via ABC system (EC 3.6.3.21), encoded by k141_34_8 or k141_38_15 or k141_39_75 or k141_9_14 or k141_9_17.
- 4-Amino-5-hydroxymethyl-2-methylpyrimidine [extracellular space] + ATP [cytosol] + H2O [cytosol] → 4-Amino-5-hydroxymethyl-2-methylpyrimidine [cytosol] + ADP [cytosol] + H+ [cytosol] + Phosphate [cytosol]. Hydroxymethl pyrimidine phosphate ABC transport, encoded by k141_17_21 or k141_39_55.
- H+ [extracellular space] + Hydroquinone [extracellular space] ⇌ H+ [cytosol] + Hydroquinone [cytosol]. Hydroquinone transport inout via proton symport, no gene assigned.
- ATP [cytosol] + H2O [cytosol] + L-Isoleucine [extracellular space] → ADP [cytosol] + H+ [cytosol] + L-Isoleucine [cytosol] + Phosphate [cytosol]. L-isoleucine transport via ABC system, encoded by k141_34_8 or k141_39_75 or k141_9_14 or (k141_19_15 and k141_19_16).
- H+ [extracellular space] + L-Isoleucine [extracellular space] → H+ [cytosol] + L-Isoleucine [cytosol]. L isoleucine reversible transport via proton symport, encoded by k141_17_3.
- Myo-Inositol [extracellular space] ⇌ Myo-Inositol [cytosol]. Myo-Inositol transport (transport mechanism unknown - evidence from biolog data), no gene assigned.
- ATP [cytosol] + H2O [cytosol] + Myo-Inositol [extracellular space] → ADP [cytosol] + H+ [cytosol] + Myo-Inositol [cytosol] + Phosphate [cytosol]. Inositol transport in via ABC transport, encoded by k141_29_24 and k141_33_52.
- H+ [extracellular space] + Myo-Inositol [extracellular space] → H+ [cytosol] + Myo-Inositol [cytosol]. Inositol transport in via proton symport, encoded by k141_13_21.
- ATP [cytosol] + H2O [cytosol] + Lactose [extracellular space] → ADP [cytosol] + H+ [cytosol] + Lactose [cytosol] + Phosphate [cytosol]. Lactose transport via ABC system (import), encoded by k141_29_12 or k141_38_26 or (k141_10_7 and k141_2_4).
- L-Cysteate [extracellular space] + ATP [cytosol] + H2O [cytosol] → L-Cysteate [cytosol] + ADP [cytosol] + H+ [cytosol] + Phosphate [cytosol]. Cysteate transport via ABC system, encoded by k141_21_25 and k141_30_21.
- ATP [cytosol] + H2O [cytosol] + L-Leucine [extracellular space] → ADP [cytosol] + H+ [cytosol] + L-Leucine [cytosol] + Phosphate [cytosol]. L-leucine transport via ABC system, encoded by k141_34_8 or k141_39_75 or k141_9_14 or (k141_19_15 and k141_19_16).
- L-Leucine [periplasm] + Sodium [periplasm] ⇌ L-Leucine [cytosol] + Sodium [cytosol]. L-leucine transport in via sodium symport, encoded by k141_17_3.
- H+ [extracellular space] + L-Leucine [extracellular space] → H+ [cytosol] + L-Leucine [cytosol]. L leucine reversible transport via proton symport, encoded by k141_17_3.
- H+ [extracellular space] + Lipoate [extracellular space] → H+ [cytosol] + Lipoate [cytosol]. Lipoate transport via proton symport, encoded by k141_43_79.
- ATP [cytosol] + H2O [cytosol] + Laminaribiose [extracellular space] → ADP [cytosol] + H+ [cytosol] + Laminaribiose [cytosol] + Phosphate [cytosol]. Laminoribiose transport via ABC-transporter, encoded by k141_33_51 and k141_33_52.
- ATP [cytosol] + H2O [cytosol] + Maltoheptaose [extracellular space] → ADP [cytosol] + H+ [cytosol] + Maltoheptaose [cytosol] + Phosphate [cytosol]. MALTHPabc, encoded by k141_29_24.
- ATP [cytosol] + H2O [cytosol] + Maltohexaose [extracellular space] → ADP [cytosol] + H+ [cytosol] + Maltohexaose [cytosol] + Phosphate [cytosol]. Maltohexaose transport via ABC system, encoded by k141_29_24 and k141_33_51 and k141_33_52.
- ATP [cytosol] + H2O [cytosol] + Maltotriose [extracellular space] → ADP [cytosol] + H+ [cytosol] + Maltotriose [cytosol] + Phosphate [cytosol]. Maltotriose transport via ABC system (EC 3.6.3), encoded by k141_33_51 or (k141_33_51 and k141_33_52) or (k141_29_24 and k141_33_51 and k141_33_52).
- ATP [cytosol] + H2O [cytosol] + Maltose [extracellular space] → ADP [cytosol] + H+ [cytosol] + Maltose [cytosol] + Phosphate [cytosol]. Maltose transport via ABC system (EC 3.6.3.19), encoded by k141_29_12 or k141_29_24 or k141_33_51 or (k141_29_11 and k141_29_12) or (k141_33_51 and k141_33_52) or (k141_10_6 and k141_10_7 and k141_29_24).
- D-Malate [extracellular space] ⇌ D-Malate [cytosol]. D-Malate transport (transport mechanism unknown - evidence from biolog data), no gene assigned.
- ATP [cytosol] + H2O [cytosol] + Mannobiose (beta-1,4) [extracellular space] → ADP [cytosol] + H+ [cytosol] + Mannobiose (beta-1,4) [cytosol] + Phosphate [cytosol]. Mannobiose transport via ABC transporter, encoded by k141_13_9 and k141_20_50 and k141_38_24.
- ATP [cytosol] + H2O [cytosol] + Mannotriose (beta-1,4) [extracellular space] → ADP [cytosol] + H+ [cytosol] + Mannotriose (beta-1,4) [cytosol] + Phosphate [cytosol]. Mannotriose transport via ABC transporter, encoded by k141_13_9 and k141_20_50 and k141_38_24.
- ATP [cytosol] + H2O [cytosol] + Melibiose [extracellular space] → ADP [cytosol] + H+ [cytosol] + Melibiose [cytosol] + Phosphate [cytosol]. Melibiose transport via ABC system (import), encoded by k141_33_51 and k141_33_52.
- ATP [cytosol] + H2O [cytosol] + D-Methionine [extracellular space] → ADP [cytosol] + H+ [cytosol] + D-Methionine [cytosol] + Phosphate [cytosol]. D-methionine transport via ABC system, encoded by k141_38_14 or (k141_17_46 and k141_34_6) or (k141_17_47 and k141_34_5) or (k141_34_5 and k141_34_6) or (k141_17_45 and k141_17_46 and k141_17_47) or (k141_34_4 and k141_34_5 and k141_34_6).
- ATP [cytosol] + H2O [cytosol] + L-Methionine Sulfoxide [extracellular space] → ADP [cytosol] + H+ [cytosol] + L-Methionine Sulfoxide [cytosol] + Phosphate [cytosol]. L-Methionine S-oxide transport via ABC system, encoded by k141_34_6 or (k141_17_47 and k141_34_6).
- ATP [cytosol] + H2O [cytosol] + L-methionine-R-sulfoxide [extracellular space] → ADP [cytosol] + H+ [cytosol] + L-methionine-R-sulfoxide [cytosol] + Phosphate [cytosol]. L-Methionine R-oxide transport via ABC system, encoded by k141_34_6 or (k141_17_47 and k141_34_6).
- ATP [cytosol] + H2O [cytosol] + L methionine R oxide [extracellular space] → ADP [cytosol] + H+ [cytosol] + L methionine R oxide [cytosol] + Phosphate [cytosol]. L methionine R oxide transport via ABC system, encoded by k141_38_14 or (k141_17_46 and k141_34_6).
- ATP [cytosol] + H2O [cytosol] + L Methionine S oxide [extracellular space] → ADP [cytosol] + H+ [cytosol] + L Methionine S oxide [cytosol] + Phosphate [cytosol]. L methionine S oxide transport via ABC system, encoded by k141_38_14 or (k141_17_46 and k141_34_6).
- ATP [cytosol] + H2O [cytosol] + L-Methionine [extracellular space] → ADP [cytosol] + H+ [cytosol] + L-Methionine [cytosol] + Phosphate [cytosol]. L-methionine transport via ABC system, encoded by k141_17_45 or k141_34_6 or k141_34_8 or k141_38_14 or k141_39_75 or k141_9_14 or (k141_17_45 and k141_17_46) or (k141_17_45 and k141_34_4) or (k141_17_46 and k141_34_6) or (k141_17_47 and k141_34_5) or (k141_34_4 and k141_34_6) or (k141_17_45 and k141_17_46 and k141_17_47) or (k141_17_46 and k141_17_47 and k141_34_6).
- ATP [cytosol] + H2O [cytosol] + Methanesulfonate [extracellular space] → ADP [cytosol] + H+ [cytosol] + Methanesulfonate [cytosol] + Phosphate [cytosol]. Methanesulfonate transport via ABC system, encoded by k141_21_25 and k141_30_21.
- H+ [extracellular space] + L-Phenylalanine [extracellular space] → H+ [cytosol] + L-Phenylalanine [cytosol]. L phenylalanine reversible transport via proton symport, encoded by k141_39_77 or (k141_12_111 and k141_39_77).
- ATP [cytosol] + H2O [cytosol] + Phosphate [extracellular space] → ADP [cytosol] + H+ [cytosol] + 2 Phosphate [cytosol]. Phosphate transport via ABC system (EC 3.6.3.27), encoded by k141_12_93 or k141_12_94 or k141_12_95 or (k141_12_93 and k141_12_95) or (k141_12_94 and k141_12_95) or (k141_12_92 and k141_12_94 and k141_12_95) or (k141_12_93 and k141_12_94 and k141_12_95) or (k141_12_92 and k141_12_93 and k141_12_94 and k141_12_95).
- Propanoyl phosphate [extracellular space] ⇌ Propanoyl phosphate [cytosol]. Propanoyl phosphate transport (transport mechanism unknown - evidence from biolog data), no gene assigned.
- ATP [cytosol] + H2O [cytosol] + Diphosphate [extracellular space] → ADP [cytosol] + H+ [cytosol] + Phosphate [cytosol] + Diphosphate [cytosol]. Diphosphate transport in via ABC system, encoded by k141_12_95.
- ATP [cytosol] + H2O [cytosol] + Proline-histidine-glutamine tripeptide [extracellular space] → ADP [cytosol] + H+ [cytosol] + Phosphate [cytosol] + Proline-histidine-glutamine tripeptide [cytosol]. Tripeptide Opp3 transport, encoded by k141_13_10 and k141_13_11 and k141_13_60 and k141_13_9.
- ATP [cytosol] + H2O [cytosol] + L-Proline [extracellular space] → ADP [cytosol] + H+ [cytosol] + Phosphate [cytosol] + L-Proline [cytosol]. L-proline transport via ABC system, encoded by k141_34_8 or k141_39_75 or k141_9_14.
- ATP [cytosol] + H2O [cytosol] + Putrescine [extracellular space] → ADP [cytosol] + H+ [cytosol] + Phosphate [cytosol] + Putrescine [cytosol]. Putrescine transport via ABC system (EC 3.6.3.31), encoded by k141_20_50 or k141_24_118 or k141_29_12 or k141_29_24 or k141_39_69.
- Agmatine [periplasm] + Putrescine [cytosol] ⇌ Agmatine [cytosol] + Putrescine [periplasm]. Agmatine/putrescine antiporter (periplasm), encoded by k141_39_77.
- H+ [extracellular space] + Riboflavin C17H20N4O6 [extracellular space] → H+ [cytosol] + Riboflavin C17H20N4O6 [cytosol]. Riboflavin transport in via proton symport, encoded by k141_24_138.
- L-Rhamnose [extracellular space] ⇌ L-Rhamnose [cytosol]. L-Rhamnose transport (transport mechanism unknown - evidence from biolog data), no gene assigned.
- ATP [cytosol] + H2O [cytosol] + L-Rhamnose [extracellular space] → ADP [cytosol] + H+ [cytosol] + Phosphate [cytosol] + L-Rhamnose [cytosol]. L-rhamnose transport (ATP-dependent), encoded by k141_13_10 and k141_13_60 and k141_13_64 and k141_13_9.
- ATP [cytosol] + H2O [cytosol] + Serine-glutamine-glycine tripeptide [extracellular space] → ADP [cytosol] + H+ [cytosol] + Phosphate [cytosol] + Serine-glutamine-glycine tripeptide [cytosol]. Tripeptide transport, encoded by k141_13_10 and k141_13_11 and k141_13_60 and k141_13_9.
- ATP [cytosol] + H2O [cytosol] + L-Serine [periplasm] → ADP [cytosol] + H+ [cytosol] + Phosphate [cytosol] + L-Serine [cytosol]. L-serine transport via ABC system (periplasm), encoded by k141_19_15 and k141_19_16 and k141_19_17 and k141_19_18.
- H+ [extracellular space] + L-Serine [extracellular space] → H+ [cytosol] + L-Serine [cytosol]. L serine reversible transport via proton symport, encoded by k141_39_73 or k141_39_77.
- H+ [extracellular space] + Shikimate [extracellular space] → H+ [cytosol] + Shikimate [cytosol]. SKMt2, encoded by k141_19_3.
- ATP [cytosol] + H2O [cytosol] + Iron bound extracellular staphyloferrin B [extracellular space] → ADP [cytosol] + Fe2+ [cytosol] + H+ [cytosol] + Phosphate [cytosol] + Staphyloferrin B [cytosol]. Siderophore Mediated Iron Acquisition: Staphyloferrin A transport via ABC, encoded by k141_30_49.
- Staphyloferrin B [cytosol] → Staphyloferrin B [extracellular space]. STFRNBt, no gene assigned.
- ATP [cytosol] + H2O [cytosol] + Iron bound extracellular staphyloferrin A [extracellular space] → ADP [cytosol] + Fe2+ [cytosol] + H+ [cytosol] + Phosphate [cytosol] + Staphyloferrin A [cytosol]. Siderophore Mediated Iron Acquisition: Staphyloferrin B transport via ABC, encoded by k141_30_49.
- ATP [cytosol] + H2O [cytosol] + Staphyloferrin A [cytosol] → ADP [cytosol] + H+ [cytosol] + Phosphate [cytosol] + Staphyloferrin A [extracellular space]. Siderophore Mediated Iron Acquisition: Staphyloferrin A export, encoded by k141_30_49.
- ATP [cytosol] + H2O [cytosol] + Sucrose [periplasm] → ADP [cytosol] + H+ [cytosol] + Phosphate [cytosol] + Sucrose [cytosol]. Sucrose ABC transporter (periplasm), encoded by k141_10_7 and k141_29_11 and k141_29_24.
- ATP [cytosol] + H2O [cytosol] + Sulfate [extracellular space] → ADP [cytosol] + H+ [cytosol] + Phosphate [cytosol] + Sulfate [cytosol]. Sulfate transport via ABC system (EC 3.6.3.25), encoded by k141_13_14 or k141_16_22.
- Sulfur [extracellular space] ⇌ Sulfur [cytosol]. Sulfur diffusion, spontaneous (no gene).
- L-tartrate [extracellular space] ⇌ L-tartrate [cytosol]. L-tartrate transport (transport mechanism unknown - evidence from biolog data), no gene assigned.
- ATP [cytosol] + H2O [cytosol] + Taurine [extracellular space] → ADP [cytosol] + H+ [cytosol] + Phosphate [cytosol] + Taurine [cytosol]. Taurine transport via ABC system (EC 3.6.3.36), encoded by k141_30_21 or (k141_21_25 and k141_30_21).
- ATP [cytosol] + H2O [cytosol] + Thiamin [extracellular space] → ADP [cytosol] + H+ [cytosol] + Phosphate [cytosol] + Thiamin [cytosol]. Thiamine transport via ABC system, encoded by k141_17_21 or k141_39_55.
- H+ [extracellular space] + L-Threonine [extracellular space] → H+ [cytosol] + L-Threonine [cytosol]. L threonine reversible transport via proton symport, encoded by k141_39_73.
- ATP [cytosol] + H2O [cytosol] + Trehalose [extracellular space] → ADP [cytosol] + H+ [cytosol] + Phosphate [cytosol] + Trehalose [cytosol]. Trehalose  transport via ABC system, encoded by k141_29_24 or k141_33_51.
- H+ [extracellular space] + L-Tryptophan [extracellular space] → H+ [cytosol] + L-Tryptophan [cytosol]. L tryptophan reversible transport via proton symport, encoded by k141_39_77.
- ATP [cytosol] + H2O [cytosol] + Thiosulfate [extracellular space] → ADP [cytosol] + H+ [cytosol] + Phosphate [cytosol] + Thiosulfate [cytosol]. Thiosulfate transport via ABC system (EC 3.6.3.25), encoded by k141_13_14.
- H+ [extracellular space] + L-Tyrosine [extracellular space] → H+ [cytosol] + L-Tyrosine [cytosol]. L tyrosine reversible transport via proton symport, encoded by k141_39_77.
- H+ [extracellular space] + Urate [extracellular space] → H+ [cytosol] + Urate [cytosol]. Urate permease, encoded by k141_20_20.
- H+ [extracellular space] + Uracil [extracellular space] → H+ [cytosol] + Uracil [cytosol]. Uracil transport in via proton symport, encoded by k141_17_9.
- ATP [cytosol] + H2O [cytosol] + L-Valine [extracellular space] → ADP [cytosol] + H+ [cytosol] + Phosphate [cytosol] + L-Valine [cytosol]. L-valine transport via ABC system, encoded by k141_34_8 or k141_39_75 or k141_9_14 or (k141_19_15 and k141_19_16).
- H+ [extracellular space] + L-Valine [extracellular space] → H+ [cytosol] + L-Valine [cytosol]. L valine reversible transport via proton symport, encoded by k141_17_3.
- H+ [extracellular space] + Xanthine [extracellular space] → H+ [cytosol] + Xanthine [cytosol]. Xanthine transport in via proton symport, encoded by k141_20_20.
- ATP [cytosol] + H2O [cytosol] + Xylotriose [extracellular space] → ADP [cytosol] + H+ [cytosol] + Phosphate [cytosol] + Xylotriose [cytosol]. Xylotriose ABC transport, encoded by k141_38_26.
- ATP [cytosol] + H2O [cytosol] + Xylan (4 backbone units, 1 glcur side chain) [extracellular space] → ADP [cytosol] + H+ [cytosol] + Phosphate [cytosol] + Xylan (4 backbone units, 1 glcur side chain) [cytosol]. Oligo-xylan ABC transport, encoded by k141_38_26 or (k141_13_60 and k141_13_9 and k141_38_22).
- ATP [cytosol] + H2O [cytosol] + Xylobiose [extracellular space] → ADP [cytosol] + H+ [cytosol] + Phosphate [cytosol] + Xylobiose [cytosol]. Xylobiose ABC transport, encoded by k141_38_26.
- ATP [cytosol] + H2O [cytosol] + D-Xylose [extracellular space] → ADP [cytosol] + H+ [cytosol] + Phosphate [cytosol] + D-Xylose [cytosol]. D-xylose transport via ABC system, encoded by k141_24_138 or k141_38_26 or (k141_13_60 and k141_13_9 and k141_38_22).
- Folate [extracellular space] → Folate [cytosol]. Facilitated diffusion, encoded by k141_24_138.
- R Acetoin [extracellular space] + ATP [cytosol] + H2O [cytosol] → R Acetoin [cytosol] + ADP [cytosol] + H+ [cytosol] + Phosphate [cytosol]. Acetoin transport via ABC system, encoded by k141_17_19 or (k141_13_15 and k141_17_19 and k141_33_15).
- R Acetoin [cytosol] + ATP [cytosol] + H2O [cytosol] → R Acetoin [extracellular space] + ADP [cytosol] + H+ [cytosol] + Phosphate [cytosol]. Acetoin efflux  via ABC system, encoded by k141_13_15 and k141_17_19 and k141_33_15.
- L-Arginine [extracellular space] + L Ornithine [cytosol] ⇌ L-Arginine [cytosol] + L Ornithine [extracellular space]. Arginineornithine antiporter, encoded by k141_43_3.
- H+ [extracellular space] + L Ornithine [extracellular space] → H+ [cytosol] + L Ornithine [cytosol]. Ornithine transport in via proton symport, encoded by k141_43_3.
- Cadmium [cytosol] + H+ [extracellular space] + Potassium [extracellular space] → Cadmium [extracellular space] + H+ [cytosol] + Potassium [cytosol]. Cadminum transport out via antiport, encoded by k141_13_82.
- Potassium [extracellular space] ⇌ Potassium [cytosol]. Potassium transport via uniport (facilitated diffusion), encoded by k141_24_95 or k141_29_25.
- Potassium [cytosol] + Ammonium [extracellular space] → Potassium [extracellular space] + Ammonium [cytosol]. Ammonium transport out via K+ antiport, encoded by k141_39_47.
- ATP [cytosol] + H2O [cytosol] + Potassium [extracellular space] → ADP [cytosol] + H+ [cytosol] + Potassium [cytosol] + Phosphate [cytosol]. Potassium ABC transporter (EC 3.6.3.10, 3.6.3.12), encoded by k141_19_49.
- H+ [extracellular space] + Potassium [extracellular space] + Zinc [cytosol] → H+ [cytosol] + Potassium [cytosol] + Zinc [extracellular space]. Zinc transport out via antiport, encoded by k141_13_82.
- ATP [cytosol] + H2O [cytosol] + Zinc [extracellular space] → ADP [cytosol] + H+ [cytosol] + Phosphate [cytosol] + Zinc [cytosol]. Zinc transport via ABC system (EC 3.6.3.5), encoded by k141_11_18 or k141_19_49 or k141_30_48 or k141_30_49 or k141_33_15 or (k141_30_49 and k141_39_54) or (k141_33_22 and k141_38_22 and k141_38_23 and k141_38_25).
- Co2+ [cytosol] ⇌ Co2+ [extracellular space]. Cobalt (Co+2) transport via diffusion (extracellular to cytoplasm), encoded by k141_24_80.
- ATP [cytosol] + Co2+ [extracellular space] + H2O [cytosol] → ADP [cytosol] + Co2+ [cytosol] + H+ [cytosol] + Phosphate [cytosol]. Cobalt transport via ABC system, encoded by k141_17_21 or k141_24_138 or k141_39_55 or (k141_33_22 and k141_38_22 and k141_38_23 and k141_38_25).
- ATP [cytosol] + Copper [extracellular space] + H2O [cytosol] → ADP [cytosol] + Copper [cytosol] + H+ [cytosol] + Phosphate [cytosol]. Copper transport via ABC system (EC 3.6.3.4), encoded by k141_17_5.
- ATP [cytosol] + Copper [cytosol] + H2O [cytosol] → ADP [cytosol] + Copper [extracellular space] + H+ [cytosol] + Phosphate [cytosol]. Copper export via ATPase (EC 3.6.3.4), encoded by k141_17_5.
- ATP [cytosol] + H2O [cytosol] + Magnesium [extracellular space] → ADP [cytosol] + H+ [cytosol] + Magnesium [cytosol] + Phosphate [cytosol]. Magnesium transport via ABC system (EC 3.6.3.2), encoded by k141_24_80.
- Magnesium [cytosol] ⇌ Magnesium [extracellular space]. Magnesium transport in/out via permease (no H+), encoded by k141_24_80.
- ATP [cytosol] + H2O [cytosol] + Manganese [extracellular space] → ADP [cytosol] + H+ [cytosol] + Manganese [cytosol] + Phosphate [cytosol]. Manganese transport via ABC system (EC 3.6.3.35), encoded by k141_16_17 or k141_30_49 or k141_30_50 or k141_33_15 or (k141_30_48 and k141_30_49).
- ATP [cytosol] + H2O [cytosol] + Manganese [cytosol] → ADP [cytosol] + H+ [cytosol] + Manganese [extracellular space] + Phosphate [cytosol]. T0034b (EC 3.6.3.35), encoded by k141_30_48.
- H+ [extracellular space] + Manganese [extracellular space] → H+ [cytosol] + Manganese [cytosol]. Manganese transport in via proton symport, encoded by k141_43_115.
- 2 H+ [extracellular space] + Manganese [cytosol] → 2 H+ [cytosol] + Manganese [extracellular space]. Mn2t, encoded by k141_43_115.
- ATP [cytosol] + H2O [cytosol] + Molybdate [extracellular space] → ADP [cytosol] + H+ [cytosol] + Molybdate [cytosol] + Phosphate [cytosol]. Molybdate transport via ABC system (EC 3.6.3.29), encoded by k141_10_7 and k141_24_54.
- ATP [cytosol] + H2O [cytosol] + Molybdate [cytosol] → ADP [cytosol] + H+ [cytosol] + Molybdate [extracellular space] + Phosphate [cytosol]. T06232b (EC 3.6.3.29), encoded by k141_10_7 and k141_24_54.
- ATP [cytosol] + H2O [cytosol] + Nickel [extracellular space] → ADP [cytosol] + H+ [cytosol] + Nickel [cytosol] + Phosphate [cytosol]. Nickel transport via ABC system (EC 3.6.3.24), encoded by k141_34_5 or (k141_13_62 and k141_20_11) or (k141_13_10 and k141_13_11 and k141_25_39) or (k141_33_22 and k141_38_22 and k141_38_23 and k141_38_25).
- Nickel [cytosol] ⇌ Nickel [extracellular space]. Nickel transport in/out via permease(noH+), no gene assigned.
- ATP [cytosol] + H2O [cytosol] + D-Ribose [extracellular space] → ADP [cytosol] + H+ [cytosol] + Phosphate [cytosol] + D-Ribose [cytosol]. D-ribose transport via ABC system (EC 3.6.3.17), encoded by k141_29_12 or k141_29_24 or k141_33_15 or k141_35_11 or k141_39_55 or (k141_10_6 and k141_10_7 and k141_29_24).
- ATP [cytosol] + H2O [cytosol] + D-Ribose [cytosol] → ADP [cytosol] + H+ [cytosol] + Phosphate [cytosol] + D-Ribose [extracellular space]. D ribose transport out via ABC system, encoded by k141_35_11.

Genes: k141_17_19, k141_13_15, k141_33_15, k141_39_77, k141_34_8, k141_39_75, k141_9_14, k141_19_15, k141_19_16, k141_15_6, k141_29_12, k141_29_2, k141_43_3, k141_9_16, k141_12_64, k141_24_138, k141_29_21, k141_17_5, k141_13_82, k141_13_9, k141_20_50, k141_38_24, k141_17_86, k141_24_117, k141_24_80, k141_17_21, k141_39_55, k141_33_22, k141_38_22, k141_38_23, k141_38_25, k141_39_73, k141_13_11, k141_13_60, k141_12_26, k141_30_4, k141_30_49, k141_24_120, k141_38_8, k141_33_51, k141_33_52, k141_22_100, k141_29_24, k141_10_6, k141_10_7, k141_13_14, k141_9_15, k141_38_15, k141_38_14, k141_34_10, k141_34_11, k141_34_9, k141_2_4, k141_19_17, k141_19_18, k141_13_10, k141_39_79, k141_9_17, k141_17_3, k141_13_21, k141_19_49, k141_24_95, k141_29_25, k141_38_26, k141_21_25, k141_30_21, k141_43_79, k141_29_11, k141_17_46, k141_34_6, k141_17_47, k141_34_5, k141_17_45, k141_34_4, k141_16_17, k141_30_50, k141_30_48, k141_43_115, k141_24_54, k141_39_47, k141_13_62, k141_20_11, k141_25_39, k141_12_111, k141_12_93, k141_12_94, k141_12_95, k141_12_92, k141_24_118, k141_39_69, k141_35_11, k141_13_64, k141_19_3, k141_16_22, k141_20_20, k141_17_9, k141_11_18, k141_39_54